Amino sugar and nucleotide sugar metabolism in Streptococcus mutans UA159
Subsystem of 210007.7 (emmamglass/PATHGENN), a genome-scale metabolic model of Streptococcus mutans UA159. It holds 11 reactions and 12 genes.
The model file names no subsystems; reactions are grouped by the subsystem or pathway that their identifiers have in BiGG, VMH, KEGG or MetaCyc, so a group may be only a fragment of its pathway.
Gene identifiers with a prefix, such as lbo:LBWT_22030, appear to be sequence matches in KEGG and can belong to other species.

1. N-Acetyl-D-glucosamine 6-phosphate 2-epimerase, EC 5.1.3.9
   N-Acetyl-D-glucosamine 6-phosphate <-> N-Acetylmannosamine 6-phosphate  (cytosol)
   Genes: lbo:LBWT_22030

2. chitobiose N-acetylglucosaminohydrolase, EC 3.2.1.52
   Chitobiose + H2O <-> 2 N-Acetyl-beta-D-glucosamine  (cytosol)
   Genes: aswu:HUW51_05890 or rmr:Rmar_0925

3. N-Acetyl-D-glucosamine-6-phosphate amidohydrolase, EC 3.5.1.25
   H2O + N-Acetyl-D-glucosamine 6-phosphate <-> D-Glucosamine phosphate + Acetate  (cytosol)
   Genes: smua:SMUFR_0374

4. Phosphoglucosamine Mutase, EC 5.4.2.10
   D-Glucosamine phosphate <-> D-Glucosamine1-phosphate  (cytosol)
   Genes: smu:SMU_1426c

5. Glucosamine-1-Phosphate N-Acetyltransferase, EC 2.3.1.157
   D-Glucosamine1-phosphate + Acetyl-CoA -> CoA + H+ + N-Acetyl-D-glucosamine1-phosphate  (cytosol)
   Genes: smu:SMU_1635

6. Udp-N-Acetylglucosamine Diphosphorylase, EC 2.7.7.23
   N-Acetyl-D-glucosamine1-phosphate + UTP <-> PPi + UDP-N-acetylglucosamine  (cytosol)
   Genes: smu:SMU_1635

7. Phosphoenolpyruvate:Udp-N-Acetyl-D-Glucosamine 1-Carboxyvinyl-Transferase, EC 2.5.1.7
   UDP-N-acetylglucosamine + Phosphoenolpyruvate -> UDP-N-acetylglucosamine enolpyruvate + Phosphate  (cytosol)
   Genes: smu:SMU_1525 or sox:TM7x_02965 or smu:SMU_1572

8. UDP-N-acetylmuramate:NADP+ oxidoreductase, EC 1.1.1.158, 1.3.1.98
   NADP + UDP-MurNAc <-> NADPH + H+ + UDP-N-acetylglucosamine enolpyruvate  (cytosol)
   Genes: smu:SMU_972

9. UDP-N-acetylmuramate:NADP+ oxidoreductase, EC 1.1.1.158, 1.3.1.98
   UDP-MurNAc + NAD <-> NADH + H+ + UDP-N-acetylglucosamine enolpyruvate  (cytosol)
   Genes: smu:SMU_972

10. UDP-N-acetyl-D-glucosamine 2-epimerase, EC 5.1.3.14
   UDP-N-acetylglucosamine <-> UDP-N-acetyl-D-mannosamine  (cytosol)
   Genes: smu:SMU_1437

11. D-Glucosamine-6-Phosphate Aminohydrolase (Ketol Isomerizing), EC 3.5.99.6
   H2O + D-Glucosamine phosphate <-> NH3 + 6-O-phosphonato-beta-D-fructofuranose  (cytosol)
   Genes: smu:SMU_636